One subsystem of Male whole body metabolic reconstruction, Harvey. (Digital-Metabolic-Twin-Centre/gpuGEM), a genome-scale metabolic model of Homo sapiens: 47122 reactions and 439 genes (part 14 of 230).
The model file names no subsystems; reactions are grouped by the subsystem or pathway that their identifiers have in BiGG, VMH, KEGG or MetaCyc, so a group may be only a fragment of its pathway.

reaction | equation | compartment | EC | gene rule | PMID
Pancreas_ATPasel | Pancreas_h2o [cytosol] + Pancreas_atp [cytosol] → Pancreas_adp [cytosol] + Pancreas_pi [cytosol] + Pancreas_h [compartment l] | several | - | ((ATP6V0A4 and ATP6V0B and ATP6V0C and ATP6V0E1 and ATP6V0D2) or (ATP6V0A4 and ATP6V0B and ATP6V0C and ATP6V0E1 and ATP6V0D1) or (ATP6V0B and ATP6V0C and ATP6V0E1 and ATP6V0A1 and ATP6V0D2) or (ATP6V0B and ATP6V0C and ATP6V0E1 and ATP6V0A1 and ATP6V0D1) or (ATP6V0B and ATP6V0C and ATP6V0E1 and ATP6V0A4 and ATP6V0D2) or (ATP6V0B and ATP6V0C and ATP6V0E1 and TCIRG1 and ATP6V0D1) or (ATP6V0B and ATP6V0C and ATP6V0E1 and ATP6V0D2 and ATP6V0A4) or (ATP6V0B and ATP6V0C and ATP6V0E1 and ATP6V0D1 and ATP6V0A2) or (ATP6V0B and ATP6V0C and ATP6V0E1 and TCIRG1 and ATP6V0D2) or (ATP6V0B and ATP6V0C and ATP6V0E1 and ATP6V0A4 and ATP6V0D1) or (ATP6V0B and ATP6V0C and ATP6V0E1 and ATP6V0D2 and ATP6V0A2) or (ATP6V0B and ATP6V0C and ATP6V0E1 and ATP6V0D1 and ATP6V0A4) or (ATP6V0B and ATP6V0C and ATP6V0E1 and TCIRG1 and ATP6V0D2) or (ATP6V0B and ATP6V0C and ATP6V0E1 and TCIRG1 and ATP6V0D1)) and ((ATP6V1D and ATP6V1F and ATP6V1E1 and ATP6V1C2 and ATP6V1A and ATP6V1H and ATP6V1G1 and ATP6V1B2) or (ATP6V1D and ATP6V1F and ATP6V1G3 and ATP6V1C2 and ATP6V1B1 and ATP6V1E2 and ATP6V1H and ATP6V1A) or (ATP6V1D and ATP6V1H and ATP6V1F and ATP6V1G2 and ATP6V1E2 and ATP6V1A and ATP6V1B2 and ATP6V1C1) or (ATP6V1D and ATP6V1F and ATP6V1C2 and ATP6V1G2 and ATP6V1A and ATP6V1E2 and ATP6V1H and ATP6V1B2) or (ATP6V1D and ATP6V1F and ATP6V1G2 and ATP6V1H and ATP6V1E1 and ATP6V1C1 and ATP6V1A and ATP6V1B2) or (ATP6V1D and ATP6V1H and ATP6V1F and ATP6V1G2 and ATP6V1E1 and ATP6V1A and ATP6V1C1 and ATP6V1B2) or (ATP6V1D and ATP6V1H and ATP6V1F and ATP6V1G3 and ATP6V1E1 and ATP6V1B1 and ATP6V1A and ATP6V1C1) or (ATP6V1D and ATP6V1F and ATP6V1C2 and ATP6V1E2 and ATP6V1G3 and ATP6V1H and ATP6V1A and ATP6V1B2) or (ATP6V1D and ATP6V1F and ATP6V1G3 and ATP6V1E1 and ATP6V1B1 and ATP6V1A and ATP6V1H and ATP6V1C1) or (ATP6V1D and ATP6V1F and ATP6V1H and ATP6V1E1 and ATP6V1C2 and ATP6V1G2 and ATP6V1B1 and ATP6V1A) or (ATP6V1D and ATP6V1F and ATP6V1G2 and ATP6V1C1 and ATP6V1A and ATP6V1E2 and ATP6V1H and ATP6V1B2) or (ATP6V1D and ATP6V1H and ATP6V1F and ATP6V1A and ATP6V1E2 and ATP6V1G1 and ATP6V1C1 and ATP6V1B2) or (ATP6V1D and ATP6V1H and ATP6V1F and ATP6V1G2 and ATP6V1C2 and ATP6V1B1 and ATP6V1E2 and ATP6V1A) or (ATP6V1D and ATP6V1F and ATP6V1G2 and ATP6V1B1 and ATP6V1E1 and ATP6V1C1 and ATP6V1A and ATP6V1H) or (ATP6V1D and ATP6V1F and ATP6V1E2 and ATP6V1G3 and ATP6V1H and ATP6V1A and ATP6V1B2 and ATP6V1C1) or (ATP6V1D and ATP6V1H and ATP6V1F and ATP6V1G2 and ATP6V1E2 and ATP6V1C1 and ATP6V1A and ATP6V1B2) or (ATP6V1D and ATP6V1F and ATP6V1H and ATP6V1E1 and ATP6V1B1 and ATP6V1A and ATP6V1G3 and ATP6V1C1) or (ATP6V1D and ATP6V1H and ATP6V1F and ATP6V1G2 and ATP6V1E1 and ATP6V1C1 and ATP6V1B1 and ATP6V1A) or (ATP6V1D and ATP6V1F and ATP6V1E1 and ATP6V1A and ATP6V1H and ATP6V1G3 and ATP6V1C1 and ATP6V1B2) or (ATP6V1D and ATP6V1H and ATP6V1F and ATP6V1G2 and ATP6V1B1 and ATP6V1E2 and ATP6V1C1 and ATP6V1A) or (ATP6V1D and ATP6V1F and ATP6V1G2 and ATP6V1E2 and ATP6V1H and ATP6V1A and ATP6V1B2 and ATP6V1C1) or (ATP6V1D and ATP6V1H and ATP6V1F and ATP6V1B1 and ATP6V1A and ATP6V1E2 and ATP6V1G1 and ATP6V1C1) or (ATP6V1D and ATP6V1H and ATP6V1F and ATP6V1G2 and ATP6V1B1 and ATP6V1E2 and ATP6V1C1 and ATP6V1A) or (ATP6V1D and ATP6V1F and ATP6V1G3 and ATP6V1C2 and ATP6V1B1 and ATP6V1A and ATP6V1E2 and ATP6V1H) or (ATP6V1D and ATP6V1F and ATP6V1C2 and ATP6V1B1 and ATP6V1E2 and ATP6V1G3 and ATP6V1H and ATP6V1A) or (ATP6V1D and ATP6V1F and ATP6V1G2 and ATP6V1B1 and ATP6V1H and ATP6V1E1 and ATP6V1A and ATP6V1C1) or (ATP6V1D and ATP6V1H and ATP6V1F and ATP6V1G3 and ATP6V1E1 and ATP6V1C1 and ATP6V1A and ATP6V1B2) or (ATP6V1D and ATP6V1H and ATP6V1F and ATP6V1G3 and ATP6V1E2 and ATP6V1A and ATP6V1B2 and ATP6V1C1) or (ATP6V1D and ATP6V1F and ATP6V1G3 and ATP6V1E1 and ATP6V1A and ATP6V1H and ATP6V1C1 and ATP6V1B2) or (ATP6V1D and ATP6V1H and ATP6V1F and ATP6V1B1 and ATP6V1E2 and ATP6V1G3 and ATP6V1C1 and ATP6V1A) or (ATP6V1D and ATP6V1F and ATP6V1E2 and ATP6V1G3 and ATP6V1H and ATP6V1C1 and ATP6V1A and ATP6V1B2) or (ATP6V1D and ATP6V1F and ATP6V1C2 and ATP6V1G2 and ATP6V1B1 and ATP6V1E2 and ATP6V1H and ATP6V1A) or (ATP6V1D and ATP6V1H and ATP6V1F and ATP6V1G3 and ATP6V1E1 and ATP6V1C2 and ATP6V1A and ATP6V1B2) or (ATP6V1D and ATP6V1H and ATP6V1F and ATP6V1C2 and ATP6V1A and ATP6V1E2 and ATP6V1G1 and ATP6V1B2) or (ATP6V1D and ATP6V1F and ATP6V1C1 and ATP6V1G2 and ATP6V1A and ATP6V1E2 and ATP6V1H and ATP6V1B2) or (ATP6V1D and ATP6V1F and ATP6V1G3 and ATP6V1B1 and ATP6V1E2 and ATP6V1H and ATP6V1C1 and ATP6V1A) or (ATP6V1D and ATP6V1H and ATP6V1F and ATP6V1E1 and ATP6V1G2 and ATP6V1B1 and ATP6V1A and ATP6V1C1) or (ATP6V1D and ATP6V1F and ATP6V1H and ATP6V1G3 and ATP6V1E1 and ATP6V1C2 and ATP6V1A and ATP6V1B2) or (ATP6V1D and ATP6V1H and ATP6V1F and ATP6V1E1 and ATP6V1C1 and ATP6V1A and ATP6V1G3 and ATP6V1B2) or (ATP6V1D and ATP6V1H and ATP6V1F and ATP6V1G2 and ATP6V1E2 and ATP6V1C1 and ATP6V1A and ATP6V1B2) or (ATP6V1D and ATP6V1F and ATP6V1G2 and ATP6V1H and ATP6V1E1 and ATP6V1A and ATP6V1B2 and ATP6V1C1) or (ATP6V1D and ATP6V1F and ATP6V1G2 and ATP6V1E1 and ATP6V1C1 and ATP6V1A and ATP6V1H and ATP6V1B2) or (ATP6V1D and ATP6V1F and ATP6V1G2 and ATP6V1E2 and ATP6V1H and ATP6V1A and ATP6V1B2 and ATP6V1C1) or (ATP6V1D and ATP6V1F and ATP6V1G3 and ATP6V1E1 and ATP6V1C1 and ATP6V1A and ATP6V1H and ATP6V1B2) or (ATP6V1D and ATP6V1F and ATP6V1G3 and ATP6V1E2 and ATP6V1H and ATP6V1C1 and ATP6V1A and ATP6V1B2) or (ATP6V1D and ATP6V1F and ATP6V1E1 and ATP6V1C1 and ATP6V1A and ATP6V1H and ATP6V1G1 and ATP6V1B2) or (ATP6V1D and ATP6V1F and ATP6V1G2 and ATP6V1B1 and ATP6V1H and ATP6V1E1 and ATP6V1C1 and ATP6V1A) or (ATP6V1D and ATP6V1F and ATP6V1E1 and ATP6V1C2 and ATP6V1A and ATP6V1H and ATP6V1G3 and ATP6V1B2) or (ATP6V1D and ATP6V1H and ATP6V1F and ATP6V1E1 and ATP6V1C2 and ATP6V1A and ATP6V1G1 and ATP6V1B2) or (ATP6V1D and ATP6V1F and ATP6V1G3 and ATP6V1B1 and ATP6V1E2 and ATP6V1H and ATP6V1A and ATP6V1C1) or (ATP6V1D and ATP6V1F and ATP6V1H and ATP6V1G3 and ATP6V1E1 and ATP6V1B1 and ATP6V1A and ATP6V1C1) or (ATP6V1D and ATP6V1F and ATP6V1H and ATP6V1E1 and ATP6V1A and ATP6V1G3 and ATP6V1C1 and ATP6V1B2) or (ATP6V1D and ATP6V1F and ATP6V1A and ATP6V1E2 and ATP6V1H and ATP6V1G1 and ATP6V1C1 and ATP6V1B2) or (ATP6V1D and ATP6V1F and ATP6V1G2 and ATP6V1B1 and ATP6V1E2 and ATP6V1H and ATP6V1C1 and ATP6V1A) or (ATP6V1D and ATP6V1F and ATP6V1H and ATP6V1G3 and ATP6V1E1 and ATP6V1C1 and ATP6V1B1 and ATP6V1A) or (ATP6V1D and ATP6V1H and ATP6V1F and ATP6V1E1 and ATP6V1C2 and ATP6V1G2 and ATP6V1A and ATP6V1B2) or (ATP6V1D and ATP6V1F and ATP6V1G2 and ATP6V1B1 and ATP6V1H and ATP6V1E1 and ATP6V1A and ATP6V1C1) or (ATP6V1D and ATP6V1F and ATP6V1C2 and ATP6V1A and ATP6V1E2 and ATP6V1H and ATP6V1G1 and ATP6V1B2) or (ATP6V1D and ATP6V1H and ATP6V1F and ATP6V1E1 and ATP6V1C1 and ATP6V1A and ATP6V1G1 and ATP6V1B2) or (ATP6V1D and ATP6V1H and ATP6V1F and ATP6V1B1 and ATP6V1G3 and ATP6V1E1 and ATP6V1C1 and ATP6V1A) or (ATP6V1D and ATP6V1H and ATP6V1F and ATP6V1C1 and ATP6V1B1 and ATP6V1A and ATP6V1E2 and ATP6V1G1) or (ATP6V1D and ATP6V1F and ATP6V1E1 and ATP6V1C2 and ATP6V1B1 and ATP6V1A and ATP6V1H and ATP6V1G3) or (ATP6V1D and ATP6V1H and ATP6V1F and ATP6V1G2 and ATP6V1B1 and ATP6V1E2 and ATP6V1A and ATP6V1C1) or (ATP6V1D and ATP6V1H and ATP6V1F and ATP6V1C2 and ATP6V1B1 and ATP6V1A and ATP6V1E2 and ATP6V1G1) or (ATP6V1D and ATP6V1F and ATP6V1H and ATP6V1E1 and ATP6V1C2 and ATP6V1A and ATP6V1G3 and ATP6V1B2) or (ATP6V1D and ATP6V1F and ATP6V1C2 and ATP6V1A and ATP6V1E2 and ATP6V1H and ATP6V1G3 and ATP6V1B2) or (ATP6V1D and ATP6V1F and ATP6V1G2 and ATP6V1H and ATP6V1E1 and ATP6V1A and ATP6V1B2 and ATP6V1C1) or (ATP6V1D and ATP6V1F and ATP6V1G2 and ATP6V1H and ATP6V1E1 and ATP6V1C2 and ATP6V1A and ATP6V1B2) or (ATP6V1D and ATP6V1F and ATP6V1G3 and ATP6V1C2 and ATP6V1A and ATP6V1E2 and ATP6V1H and ATP6V1B2) or (ATP6V1D and ATP6V1F and ATP6V1E1 and ATP6V1C1 and ATP6V1A and ATP6V1H and ATP6V1G3 and ATP6V1B2) or (ATP6V1D and ATP6V1H and ATP6V1F and ATP6V1G3 and ATP6V1B1 and ATP6V1E2 and ATP6V1C1 and ATP6V1A) or (ATP6V1D and ATP6V1F and ATP6V1H and ATP6V1C2 and ATP6V1B1 and ATP6V1A and ATP6V1E2 and ATP6V1G1) or (ATP6V1D and ATP6V1H and ATP6V1F and ATP6V1E2 and ATP6V1G3 and ATP6V1A and ATP6V1B2 and ATP6V1C1) or (ATP6V1D and ATP6V1H and ATP6V1F and ATP6V1C2 and ATP6V1E2 and ATP6V1G3 and ATP6V1A and ATP6V1B2) or (ATP6V1D and ATP6V1F and ATP6V1B1 and ATP6V1G1 and ATP6V1H and ATP6V1E1 and ATP6V1C1 and ATP6V1A) or (ATP6V1D and ATP6V1H and ATP6V1F and ATP6V1E1 and ATP6V1C1 and ATP6V1B1 and ATP6V1A and ATP6V1G1) or (ATP6V1D and ATP6V1F and ATP6V1G2 and ATP6V1B1 and ATP6V1A and ATP6V1E2 and ATP6V1H and ATP6V1C1) or (ATP6V1D and ATP6V1F and ATP6V1H and ATP6V1G3 and ATP6V1E1 and ATP6V1C2 and ATP6V1B1 and ATP6V1A) or (ATP6V1D and ATP6V1F and ATP6V1B1 and ATP6V1G1 and ATP6V1H and ATP6V1E1 and ATP6V1A and ATP6V1C1) or (ATP6V1D and ATP6V1F and ATP6V1G1 and ATP6V1H and ATP6V1E1 and ATP6V1A and ATP6V1B2 and ATP6V1C1) or (ATP6V1D and ATP6V1F and ATP6V1E1 and ATP6V1C2 and ATP6V1B1 and ATP6V1A and ATP6V1H and ATP6V1G1) or (ATP6V1D and ATP6V1H and ATP6V1F and ATP6V1G2 and ATP6V1C2 and ATP6V1E2 and ATP6V1A and ATP6V1B2) or (ATP6V1D and ATP6V1F and ATP6V1E1 and ATP6V1C2 and ATP6V1G2 and ATP6V1B1 and ATP6V1A and ATP6V1H) or (ATP6V1D and ATP6V1F and ATP6V1B1 and ATP6V1E2 and ATP6V1G3 and ATP6V1H and ATP6V1A and ATP6V1C1) or (ATP6V1D and ATP6V1F and ATP6V1B1 and ATP6V1G3 and ATP6V1E1 and ATP6V1C1 and ATP6V1A and ATP6V1H) or (ATP6V1D and ATP6V1H and ATP6V1F and ATP6V1G3 and ATP6V1C2 and ATP6V1B1 and ATP6V1E2 and ATP6V1A) or (ATP6V1D and ATP6V1H and ATP6V1F and ATP6V1E1 and ATP6V1B1 and ATP6V1A and ATP6V1G3 and ATP6V1C1) or (ATP6V1D and ATP6V1H and ATP6V1F and ATP6V1G3 and ATP6V1E2 and ATP6V1C1 and ATP6V1A and ATP6V1B2) or (ATP6V1D and ATP6V1F and ATP6V1E1 and ATP6V1B1 and ATP6V1A and ATP6V1H and ATP6V1G1 and ATP6V1C1) or (ATP6V1D and ATP6V1F and ATP6V1G2 and ATP6V1C2 and ATP6V1B1 and ATP6V1E2 and ATP6V1H and ATP6V1A) or (ATP6V1D and ATP6V1F and ATP6V1H and ATP6V1E1 and ATP6V1C1 and ATP6V1A and ATP6V1G3 and ATP6V1B2) or (ATP6V1D and ATP6V1F and ATP6V1C2 and ATP6V1G2 and ATP6V1E2 and ATP6V1H and ATP6V1A and ATP6V1B2) or (ATP6V1D and ATP6V1F and ATP6V1G2 and ATP6V1B1 and ATP6V1E2 and ATP6V1H and ATP6V1A and ATP6V1C1) or (ATP6V1D and ATP6V1H and ATP6V1F and ATP6V1E1 and ATP6V1A and ATP6V1G1 and ATP6V1C1 and ATP6V1B2) or (ATP6V1D and ATP6V1F and ATP6V1G2 and ATP6V1B1 and ATP6V1A and ATP6V1E2 and ATP6V1H and ATP6V1C1) or (ATP6V1D and ATP6V1F and ATP6V1G2 and ATP6V1B1 and ATP6V1H and ATP6V1E1 and ATP6V1C1 and ATP6V1A) or (ATP6V1D and ATP6V1H and ATP6V1F and ATP6V1G2 and ATP6V1E1 and ATP6V1C1 and ATP6V1A and ATP6V1B2) or (ATP6V1D and ATP6V1F and ATP6V1G2 and ATP6V1H and ATP6V1E1 and ATP6V1C1 and ATP6V1A and ATP6V1B2) or (ATP6V1D and ATP6V1F and ATP6V1G3 and ATP6V1C1 and ATP6V1A and ATP6V1E2 and ATP6V1H and ATP6V1B2) or (ATP6V1D and ATP6V1H and ATP6V1F and ATP6V1G3 and ATP6V1E1 and ATP6V1A and ATP6V1C1 and ATP6V1B2) or (ATP6V1D and ATP6V1F and ATP6V1G2 and ATP6V1C2 and ATP6V1A and ATP6V1E2 and ATP6V1H and ATP6V1B2) or (ATP6V1D and ATP6V1F and ATP6V1G3 and ATP6V1E2 and ATP6V1H and ATP6V1A and ATP6V1B2 and ATP6V1C1) or (ATP6V1D and ATP6V1F and ATP6V1G2 and ATP6V1E1 and ATP6V1A and ATP6V1H and ATP6V1B2 and ATP6V1C1) or (ATP6V1D and ATP6V1F and ATP6V1G2 and ATP6V1B1 and ATP6V1E1 and ATP6V1A and ATP6V1H and ATP6V1C1) or (ATP6V1D and ATP6V1F and ATP6V1H and ATP6V1C2 and ATP6V1A and ATP6V1E2 and ATP6V1G1 and ATP6V1B2) or (ATP6V1D and ATP6V1F and ATP6V1G3 and ATP6V1C1 and ATP6V1B1 and ATP6V1A and ATP6V1E2 and ATP6V1H) or (ATP6V1D and ATP6V1H and ATP6V1F and ATP6V1G2 and ATP6V1B1 and ATP6V1E2 and ATP6V1A and ATP6V1C1) or (ATP6V1D and ATP6V1F and ATP6V1G3 and ATP6V1A and ATP6V1E2 and ATP6V1H and ATP6V1C1 and ATP6V1B2) or (ATP6V1D and ATP6V1F and ATP6V1G3 and ATP6V1E1 and ATP6V1C1 and ATP6V1B1 and ATP6V1A and ATP6V1H) or (ATP6V1D and ATP6V1H and ATP6V1F and ATP6V1G3 and ATP6V1E1 and ATP6V1C2 and ATP6V1B1 and ATP6V1A) or (ATP6V1D and ATP6V1F and ATP6V1H and ATP6V1G3 and ATP6V1E1 and ATP6V1A and ATP6V1C1 and ATP6V1B2) or (ATP6V1D and ATP6V1H and ATP6V1F and ATP6V1G2 and ATP6V1E2 and ATP6V1A and ATP6V1B2 and ATP6V1C1) or (ATP6V1D and ATP6V1F and ATP6V1H and ATP6V1B1 and ATP6V1A and ATP6V1E2 and ATP6V1G1 and ATP6V1C1) or (ATP6V1D and ATP6V1F and ATP6V1H and ATP6V1G3 and ATP6V1E1 and ATP6V1C1 and ATP6V1A and ATP6V1B2) or (ATP6V1D and ATP6V1F and ATP6V1E1 and ATP6V1C2 and ATP6V1G2 and ATP6V1A and ATP6V1H and ATP6V1B2) or (ATP6V1D and ATP6V1F and ATP6V1C1 and ATP6V1G2 and ATP6V1B1 and ATP6V1A and ATP6V1E2 and ATP6V1H) or (ATP6V1D and ATP6V1H and ATP6V1F and ATP6V1G3 and ATP6V1C2 and ATP6V1E2 and ATP6V1A and ATP6V1B2) or (ATP6V1D and ATP6V1F and ATP6V1H and ATP6V1E1 and ATP6V1C2 and ATP6V1B1 and ATP6V1A and ATP6V1G3) or (ATP6V1D and ATP6V1H and ATP6V1F and ATP6V1E1 and ATP6V1C2 and ATP6V1B1 and ATP6V1A and ATP6V1G1) or (ATP6V1D and ATP6V1F and ATP6V1C1 and ATP6V1A and ATP6V1E2 and ATP6V1H and ATP6V1G3 and ATP6V1B2) or (ATP6V1D and ATP6V1F and ATP6V1E1 and ATP6V1A and ATP6V1H and ATP6V1G1 and ATP6V1C1 and ATP6V1B2) or (ATP6V1D and ATP6V1H and ATP6V1F and ATP6V1G2 and ATP6V1E1 and ATP6V1B1 and ATP6V1A and ATP6V1C1) or (ATP6V1D and ATP6V1F and ATP6V1G2 and ATP6V1H and ATP6V1E1 and ATP6V1C2 and ATP6V1B1 and ATP6V1A) or (ATP6V1D and ATP6V1F and ATP6V1C1 and ATP6V1A and ATP6V1E2 and ATP6V1H and ATP6V1G1 and ATP6V1B2) or (ATP6V1D and ATP6V1F and ATP6V1B1 and ATP6V1A and ATP6V1E2 and ATP6V1H and ATP6V1G1 and ATP6V1C1) or (ATP6V1D and ATP6V1F and ATP6V1G2 and ATP6V1E2 and ATP6V1H and ATP6V1C1 and ATP6V1A and ATP6V1B2) or (ATP6V1D and ATP6V1H and ATP6V1F and ATP6V1E1 and ATP6V1C2 and ATP6V1G2 and ATP6V1B1 and ATP6V1A) or (ATP6V1D and ATP6V1H and ATP6V1F and ATP6V1E2 and ATP6V1G3 and ATP6V1C1 and ATP6V1A and ATP6V1B2) or (ATP6V1D and ATP6V1F and ATP6V1E1 and ATP6V1B1 and ATP6V1A and ATP6V1H and ATP6V1G3 and ATP6V1C1) or (ATP6V1D and ATP6V1H and ATP6V1F and ATP6V1C1 and ATP6V1A and ATP6V1E2 and ATP6V1G1 and ATP6V1B2) or (ATP6V1D and ATP6V1F and ATP6V1G2 and ATP6V1E1 and ATP6V1C1 and ATP6V1A and ATP6V1H and ATP6V1B2) or (ATP6V1D and ATP6V1F and ATP6V1G1 and ATP6V1H and ATP6V1E1 and ATP6V1C1 and ATP6V1A and ATP6V1B2) or (ATP6V1D and ATP6V1H and ATP6V1F and ATP6V1E1 and ATP6V1C1 and ATP6V1G2 and ATP6V1B1 and ATP6V1A) or (ATP6V1D and ATP6V1F and ATP6V1G3 and ATP6V1B1 and ATP6V1A and ATP6V1E2 and ATP6V1H and ATP6V1C1) or (ATP6V1D and ATP6V1F and ATP6V1G3 and ATP6V1E1 and ATP6V1C2 and ATP6V1A and ATP6V1H and ATP6V1B2) or (ATP6V1D and ATP6V1F and ATP6V1G2 and ATP6V1A and ATP6V1E2 and ATP6V1H and ATP6V1C1 and ATP6V1B2) or (ATP6V1D and ATP6V1F and ATP6V1G2 and ATP6V1C2 and ATP6V1E2 and ATP6V1H and ATP6V1A and ATP6V1B2) or (ATP6V1D and ATP6V1F and ATP6V1H and ATP6V1C1 and ATP6V1B1 and ATP6V1A and ATP6V1E2 and ATP6V1G1) or (ATP6V1D and ATP6V1H and ATP6V1F and ATP6V1E1 and ATP6V1C2 and ATP6V1A and ATP6V1G3 and ATP6V1B2) or (ATP6V1D and ATP6V1H and ATP6V1F and ATP6V1C2 and ATP6V1G2 and ATP6V1B1 and ATP6V1E2 and ATP6V1A) or (ATP6V1D and ATP6V1F and ATP6V1G2 and ATP6V1E1 and ATP6V1A and ATP6V1H and ATP6V1B2 and ATP6V1C1) or (ATP6V1D and ATP6V1F and ATP6V1G2 and ATP6V1C2 and ATP6V1B1 and ATP6V1A and ATP6V1E2 and ATP6V1H) or (ATP6V1D and ATP6V1F and ATP6V1H and ATP6V1E1 and ATP6V1C2 and ATP6V1A and ATP6V1G1 and ATP6V1B2) or (ATP6V1D and ATP6V1F and ATP6V1C2 and ATP6V1G2 and ATP6V1B1 and ATP6V1A and ATP6V1E2 and ATP6V1H) or (ATP6V1D and ATP6V1H and ATP6V1F and ATP6V1C2 and ATP6V1G2 and ATP6V1E2 and ATP6V1A and ATP6V1B2) or (ATP6V1D and ATP6V1F and ATP6V1B1 and ATP6V1E2 and ATP6V1G3 and ATP6V1H and ATP6V1C1 and ATP6V1A) or (ATP6V1D and ATP6V1F and ATP6V1H and ATP6V1E1 and ATP6V1C2 and ATP6V1G2 and ATP6V1A and ATP6V1B2) or (ATP6V1D and ATP6V1F and ATP6V1G2 and ATP6V1E1 and ATP6V1C2 and ATP6V1B1 and ATP6V1A and ATP6V1H) or (ATP6V1D and ATP6V1H and ATP6V1F and ATP6V1E1 and ATP6V1C1 and ATP6V1G2 and ATP6V1A and ATP6V1B2) or (ATP6V1D and ATP6V1F and ATP6V1H and ATP6V1A and ATP6V1E2 and ATP6V1G1 and ATP6V1C1 and ATP6V1B2) or (ATP6V1D and ATP6V1F and ATP6V1G2 and ATP6V1E2 and ATP6V1H and ATP6V1C1 and ATP6V1A and ATP6V1B2) or (ATP6V1D and ATP6V1F and ATP6V1G2 and ATP6V1B1 and ATP6V1E2 and ATP6V1H and ATP6V1A and ATP6V1C1) or (ATP6V1D and ATP6V1F and ATP6V1G2 and ATP6V1B1 and ATP6V1E2 and ATP6V1H and ATP6V1C1 and ATP6V1A) or (ATP6V1D and ATP6V1F and ATP6V1C1 and ATP6V1B1 and ATP6V1A and ATP6V1E2 and ATP6V1H and ATP6V1G3) or (ATP6V1D and ATP6V1F and ATP6V1G2 and ATP6V1E1 and ATP6V1C2 and ATP6V1A and ATP6V1H and ATP6V1B2) or (ATP6V1D and ATP6V1F and ATP6V1H and ATP6V1C1 and ATP6V1A and ATP6V1E2 and ATP6V1G1 and ATP6V1B2) or (ATP6V1D and ATP6V1F and ATP6V1G3 and ATP6V1C2 and ATP6V1E2 and ATP6V1H and ATP6V1A and ATP6V1B2) or (ATP6V1D and ATP6V1F and ATP6V1C1 and ATP6V1B1 and ATP6V1A and ATP6V1E2 and ATP6V1H and ATP6V1G1) or (ATP6V1D and ATP6V1F and ATP6V1E1 and ATP6V1C1 and ATP6V1B1 and ATP6V1A and ATP6V1H and ATP6V1G1) or (ATP6V1D and ATP6V1H and ATP6V1F and ATP6V1G2 and ATP6V1E1 and ATP6V1C2 and ATP6V1B1 and ATP6V1A) or (ATP6V1D and ATP6V1F and ATP6V1C2 and ATP6V1B1 and ATP6V1A and ATP6V1E2 and ATP6V1H and ATP6V1G1) or (ATP6V1D and ATP6V1F and ATP6V1G3 and ATP6V1E1 and ATP6V1C2 and ATP6V1B1 and ATP6V1A and ATP6V1H) or (ATP6V1D and ATP6V1F and ATP6V1G2 and ATP6V1B1 and ATP6V1E1 and ATP6V1A and ATP6V1H and ATP6V1C1) or (ATP6V1D and ATP6V1H and ATP6V1F and ATP6V1E1 and ATP6V1G2 and ATP6V1A and ATP6V1C1 and ATP6V1B2) or (ATP6V1D and ATP6V1H and ATP6V1F and ATP6V1B1 and ATP6V1E2 and ATP6V1G3 and ATP6V1A and ATP6V1C1) or (ATP6V1D and ATP6V1F and ATP6V1G2 and ATP6V1A and ATP6V1E2 and ATP6V1H and ATP6V1C1 and ATP6V1B2) or (ATP6V1D and ATP6V1H and ATP6V1F and ATP6V1C2 and ATP6V1B1 and ATP6V1E2 and ATP6V1G3 and ATP6V1A) or (ATP6V1D and ATP6V1H and ATP6V1F and ATP6V1G3 and ATP6V1B1 and ATP6V1E2 and ATP6V1A and ATP6V1C1) or (ATP6V1D and ATP6V1F and ATP6V1A and ATP6V1E2 and ATP6V1H and ATP6V1G3 and ATP6V1C1 and ATP6V1B2) or (ATP6V1D and ATP6V1F and ATP6V1G2 and ATP6V1C1 and ATP6V1B1 and ATP6V1A and ATP6V1E2 and ATP6V1H) or (ATP6V1D and ATP6V1H and ATP6V1F and ATP6V1E1 and ATP6V1C2 and ATP6V1B1 and ATP6V1A and ATP6V1G3) or (ATP6V1D and ATP6V1H and ATP6V1F and ATP6V1E1 and ATP6V1B1 and ATP6V1A and ATP6V1G1 and ATP6V1C1) or (ATP6V1D and ATP6V1H and ATP6V1F and ATP6V1E1 and ATP6V1A and ATP6V1G3 and ATP6V1C1 and ATP6V1B2) or (ATP6V1D and ATP6V1F and ATP6V1H and ATP6V1E1 and ATP6V1C2 and ATP6V1B1 and ATP6V1A and ATP6V1G1) or (ATP6V1D and ATP6V1F and ATP6V1B1 and ATP6V1A and ATP6V1E2 and ATP6V1H and ATP6V1G3 and ATP6V1C1) or (ATP6V1D and ATP6V1F and ATP6V1C2 and ATP6V1B1 and ATP6V1A and ATP6V1E2 and ATP6V1H and ATP6V1G3) or (ATP6V1D and ATP6V1H and ATP6V1F and ATP6V1G3 and ATP6V1E1 and ATP6V1C1 and ATP6V1B1 and ATP6V1A) or (ATP6V1D and ATP6V1F and ATP6V1G2 and ATP6V1B1 and ATP6V1E1 and ATP6V1C1 and ATP6V1A and ATP6V1H) or (ATP6V1D and ATP6V1H and ATP6V1F and ATP6V1G2 and ATP6V1E1 and ATP6V1C2 and ATP6V1A and ATP6V1B2) or (ATP6V1D and ATP6V1F and ATP6V1B1 and ATP6V1G3 and ATP6V1H and ATP6V1E1 and ATP6V1C1 and ATP6V1A)) | -
Pancreas_r0860 | Pancreas_adp [cytosol] + Pancreas_atp [compartment x] ⇌ Pancreas_atp [cytosol] + Pancreas_adp [compartment x] | several | - | - | -
Pancreas_BILDGLCURte | Pancreas_h2o [cytosol] + Pancreas_atp [cytosol] + Pancreas_bildglcur [cytosol] → Pancreas_h [cytosol] + Pancreas_adp [cytosol] + Pancreas_pi [cytosol] + Pancreas_bildglcur [extracellular space] | several | - | ABCC1 or ABCC2 or ABCC3 | -
Pancreas_r2344 | Pancreas_bildglcur [extracellular space] ⇌ Pancreas_bildglcur [cytosol] | several | - | SLC22A10 | -
Pancreas_BILDGLCURtr | Pancreas_bildglcur [cytosol] ⇌ Pancreas_bildglcur [endoplasmic reticulum] | several | - | - | -
Pancreas_r0813 | Pancreas_h2o [endoplasmic reticulum] + Pancreas_atp [endoplasmic reticulum] + Pancreas_bildglcur [endoplasmic reticulum] → Pancreas_adp [endoplasmic reticulum] + Pancreas_bildglcur [extracellular space] + Pancreas_h [endoplasmic reticulum] + Pancreas_pi [endoplasmic reticulum] | several | - | ABCC3 | -
Pancreas_Htr | Pancreas_h [cytosol] ⇌ Pancreas_h [endoplasmic reticulum] | several | - | - | -
Pancreas_PIter | Pancreas_pi [endoplasmic reticulum] ⇌ Pancreas_pi [cytosol] | several | - | SLC37A4 | -
Pancreas_MALtm | Pancreas_pi [mitochondrion] + Pancreas_mal_L [cytosol] ⇌ Pancreas_pi [cytosol] + Pancreas_mal_L [mitochondrion] | several | - | SLC25A10 | -
Pancreas_AKGMALtm | Pancreas_akg [mitochondrion] + Pancreas_mal_L [cytosol] ⇌ Pancreas_akg [cytosol] + Pancreas_mal_L [mitochondrion] | several | - | SLC25A11 or SLC25A10 | -
Pancreas_2OXOADPTm | Pancreas_akg [mitochondrion] + Pancreas_2oxoadp [cytosol] ⇌ Pancreas_akg [cytosol] + Pancreas_2oxoadp [mitochondrion] | several | - | SLC25A21 | -
Pancreas_r1148 | Pancreas_akg [cytosol] + Pancreas_icit [compartment x] ⇌ Pancreas_akg [compartment x] + Pancreas_icit [cytosol] | several | - | - | -
Pancreas_HMR_6986 | Pancreas_icit [cytosol] ⇌ Pancreas_icit [compartment x] | several | - | - | -
Pancreas_2OXOADPt | Pancreas_2oxoadp [cytosol] + Pancreas_akg [extracellular space] ⇌ Pancreas_akg [cytosol] + Pancreas_2oxoadp [extracellular space] | several | - | - | -
Pancreas_3OHGLUTACOAT3t[luP] | Pancreas_3ohglutac [cytosol] + Pancreas_akg [luP] ⇌ Pancreas_akg [cytosol] + Pancreas_3ohglutac [luP] | several | - | SLC22A8 | -
Pancreas_r2093[luP] | Pancreas_akg [cytosol] + Pancreas_pyr [luP] ⇌ Pancreas_pyr [cytosol] + Pancreas_akg [luP] | several | - | SLC16A1 | -
Pancreas_EX_akg[luP]_[lu] | Pancreas_akg [luP] → akg [lu] | several | - | - | -
SI_EX_akg[lu]_[luSI] | akg [lu] → akg [luSI] | several | - | - | -
SI_EX_akg[luSI]_[luLI] | akg [luSI] → akg [luLI] | several | - | - | -
Colon_EX_akg[luC]_[luLI] | akg [luLI] → Colon_akg [luC] | several | - | - | -
Colon_FOLOAT1tc[luC] | Colon_akg [cytosol] + Colon_na1 [luC] + Colon_fol [luC] ⇌ Colon_na1 [cytosol] + Colon_fol [cytosol] + Colon_akg [luC] | several | - | SLC22A6 | -
Colon_KYNATEtr[luC] | Colon_akg [cytosol] + Colon_kynate [luC] ⇌ Colon_kynate [cytosol] + Colon_akg [luC] | several | - | SLC22A6 or SLC22A8 | -
Colon_GLUTAROAT3t[luC] | Colon_akg [luC] + Colon_glutar [cytosol] ⇌ Colon_akg [cytosol] + Colon_glutar [luC] | several | - | SLC22A8 | -
Colon_r2102 | Colon_akg [extracellular space] + Colon_for [cytosol] ⇌ Colon_akg [cytosol] + Colon_for [extracellular space] | several | - | SLC16A1 | -
Colon_r2103 | Colon_ppa [cytosol] + Colon_akg [extracellular space] ⇌ Colon_akg [cytosol] + Colon_ppa [extracellular space] | several | - | SLC16A1 | -
Colon_r2104 | Colon_acac [cytosol] + Colon_akg [extracellular space] ⇌ Colon_akg [cytosol] + Colon_acac [extracellular space] | several | - | SLC16A1 | -
Colon_r2079 | Colon_acac [cytosol] + Colon_pyr [extracellular space] ⇌ Colon_pyr [cytosol] + Colon_acac [extracellular space] | several | - | SLC16A1 | -
Colon_r2081 | Colon_acac [cytosol] + Colon_for [extracellular space] ⇌ Colon_for [cytosol] + Colon_acac [extracellular space] | several | - | SLC16A1 | -
Colon_r2082 | Colon_acac [cytosol] + Colon_ppa [extracellular space] ⇌ Colon_ppa [cytosol] + Colon_acac [extracellular space] | several | - | SLC16A1 | -
Colon_r2083 | Colon_acac [cytosol] + Colon_lac_L [extracellular space] ⇌ Colon_lac_L [cytosol] + Colon_acac [extracellular space] | several | - | SLC16A1 | -
Colon_r2084 | Colon_acac [cytosol] + Colon_retn [extracellular space] ⇌ Colon_retn [cytosol] + Colon_acac [extracellular space] | several | - | SLC16A1 | -
Colon_r2125 | Colon_but [cytosol] + Colon_acac [extracellular space] ⇌ Colon_acac [cytosol] + Colon_but [extracellular space] | several | - | SLC16A1 | -
Colon_ACACtx | Colon_acac [cytosol] ⇌ Colon_acac [compartment x] | several | - | - | -
Colon_r2126 | Colon_bhb [cytosol] + Colon_acac [extracellular space] ⇌ Colon_acac [cytosol] + Colon_bhb [extracellular space] | several | - | SLC16A1 | -
Colon_ACACt2 | Colon_h [extracellular space] + Colon_acac [extracellular space] ⇌ Colon_h [cytosol] + Colon_acac [cytosol] | several | - | SLC16A1 | -
Colon_ACACt2[luC] | Colon_h [luC] + Colon_acac [luC] ⇌ Colon_h [cytosol] + Colon_acac [cytosol] | several | - | SLC16A1 | -
Colon_ACACt2[bpC] | Colon_h [bpC] + Colon_acac [bpC] ⇌ Colon_h [cytosol] + Colon_acac [cytosol] | several | - | SLC16A1 | -
Colon_Htg | Colon_h [Golgi apparatus] ⇌ Colon_h [cytosol] | several | - | - | -
Colon_Htr | Colon_h [cytosol] ⇌ Colon_h [endoplasmic reticulum] | several | - | - | -
Colon_INSTt2r | Colon_h [extracellular space] + Colon_inost [extracellular space] ⇌ Colon_h [cytosol] + Colon_inost [cytosol] | several | - | SLC2A13 | -
Colon_Kt3g | Colon_h [Golgi apparatus] + Colon_k [cytosol] ⇌ Colon_h [cytosol] + Colon_k [Golgi apparatus] | several | - | SLC9A7 or SLC9A8 | -
Colon_L_LACtm | Colon_h [cytosol] + Colon_lac_L [cytosol] → Colon_h [mitochondrion] + Colon_lac_L [mitochondrion] | several | - | SLC16A1 | -
Colon_HMR_7757 | Colon_h [cytosol] + Colon_succoa [cytosol] ⇌ Colon_h [mitochondrion] + Colon_succoa [mitochondrion] | several | - | DBI | -
Colon_HMR_7758 | Colon_h [cytosol] + Colon_cholcoa [cytosol] ⇌ Colon_h [mitochondrion] + Colon_cholcoa [mitochondrion] | several | - | DBI | -
Colon_CYOR_u10m | 2 Colon_h [mitochondrion] + 2 Colon_ficytC [mitochondrion] + Colon_q10h2 [mitochondrion] → Colon_q10 [mitochondrion] + 2 Colon_focytC [mitochondrion] + 4 Colon_h [compartment i] | several | - | (UQCRC1 and UQCRH and MT-CYB and UQCR10 and UQCR11 and UQCRC2 and UQCRFS1 and CYC1 and UQCRQ and UQCRB) or (UQCRC1 and UQCRH and MT-CYB and UQCR10 and UQCR11 and UQCRC2 and CYC1 and UQCRFS1 and UQCRQ and UQCRB) | -
Colon_CYOOm3 | Colon_o2 [mitochondrion] + 7.92 Colon_h [mitochondrion] + 4 Colon_focytC [mitochondrion] → 1.96 Colon_h2o [mitochondrion] + 4 Colon_ficytC [mitochondrion] + 0.02 Colon_o2s [mitochondrion] + 4 Colon_h [compartment i] | several | - | COX8A and COX7A2 and COX5B and COX4I1 and COX8C and COX7A2L and COX7C and MT-CO1 and COX7B and COX6A2 and COX6C and MT-CO2 and COX5A and COX6B2 and MT-CO3 and COX7B2 and COX7A1 and COX6B1 and COX4I2 and COX6A1 | -
Colon_SULFOX | Colon_h2o [cytosol] + Colon_so3 [cytosol] + 2 Colon_ficytC [mitochondrion] → 2 Colon_h [cytosol] + 2 Colon_focytC [mitochondrion] + Colon_so4 [cytosol] | several | - | SUOX | -
Colon_CYOOm2 | Colon_o2 [mitochondrion] + 8 Colon_h [mitochondrion] + 4 Colon_focytC [mitochondrion] → 2 Colon_h2o [mitochondrion] + 4 Colon_ficytC [mitochondrion] + 4 Colon_h [compartment i] | several | - | (UQCRC1 and UQCRH and MT-CYB and UQCR11 and UQCR10 and UQCRC2 and CYC1 and UQCRFS1 and UQCRQ and UQCRB and COX6A1 and COX7A2 and COX6B1 and COX7C and COX4I1 and COX7B and COX5B and COX6A2 and COX6C and COX7B2 and COX8A and COX5A and COX8C) or (UQCRC1 and UQCRH and UQCR10 and UQCR11 and MT-CYB and UQCRC2 and UQCRFS1 and CYC1 and UQCRQ and UQCRB and COX6A1 and COX7A2 and COX6B1 and COX7C and COX4I1 and COX7B and COX5B and COX6A2 and COX6C and COX7B2 and COX8A and COX5A and COX8C) | -
Colon_HMR_3859 | 2 Colon_ficytC [mitochondrion] + Colon_lac_D [cytosol] → 2 Colon_h [cytosol] + Colon_pyr [cytosol] + 2 Colon_focytC [mitochondrion] | several | - | LDHD or CYB5D1 | -
Colon_PYRt2m | Colon_h [cytosol] + Colon_pyr [cytosol] → Colon_h [mitochondrion] + Colon_pyr [mitochondrion] | several | - | SLC16A1 | -
Colon_NADH2_u10m | 5 Colon_h [mitochondrion] + Colon_nadh [mitochondrion] + Colon_q10 [mitochondrion] → Colon_nad [mitochondrion] + Colon_q10h2 [mitochondrion] + 4 Colon_h [compartment i] | several | - | (NDUFB9 and NDUFS2 and NDUFS1 and NDUFA6 and NDUFA12 and NDUFB3 and NDUFB4 and NDUFS6 and NDUFC2 and NDUFA3 and NDUFA1 and NDUFS7 and NDUFS8 and NDUFB6 and NDUFC1 and NDUFA10 and NDUFS5 and NDUFB10 and MT-ND3 and TUSC3 and NDUFS3 and MT-ND6 and MT-ND4L and NDUFB1 and NDUFA7 and NDUFV1 and NDUFA5 and MT-ND4 and COXFA4 and NDUFA13 and NDUFB8 and NDUFA9 and NDUFA11 and NDUFB5 and NDUFS4 and NDUFB7 and MT-ND2 and NDUFA2 and NDUFA8 and NDUFB2 and MT-ND1 and NDUFV3 and NDUFAB1 and NDUFV2 and MT-ND5) or (NDUFB9 and NDUFS2 and NDUFS1 and NDUFA12 and NDUFA6 and NDUFB3 and NDUFB4 and NDUFS6 and NDUFA3 and NDUFC2 and NDUFA1 and NDUFS7 and NDUFS8 and TUSC3 and NDUFC1 and NDUFV3 and NDUFA10 and NDUFS5 and NDUFB10 and MT-ND3 and NDUFS3 and MT-ND6 and NDUFB6 and MT-ND4L and NDUFB1 and NDUFA7 and NDUFA5 and NDUFV1 and MT-ND4 and COXFA4 and NDUFA13 and NDUFB8 and NDUFA9 and NDUFA11 and NDUFB5 and NDUFS4 and MT-ND2 and NDUFB7 and NDUFA2 and NDUFA8 and NDUFB2 and NDUFAB1 and MT-ND1 and MT-ND5 and NDUFV2) or (NDUFB9 and NDUFS2 and NDUFS1 and NDUFA12 and NDUFA6 and NDUFB3 and NDUFB4 and NDUFS6 and NDUFC2 and NDUFA3 and NDUFS7 and NDUFA1 and NDUFS8 and TUSC3 and NDUFB6 and NDUFC1 and NDUFA10 and NDUFS5 and NDUFB10 and MT-ND3 and NDUFS3 and MT-ND6 and MT-ND4L and NDUFB1 and NDUFA7 and NDUFA5 and NDUFV1 and MT-ND4 and COXFA4 and NDUFA13 and NDUFB8 and NDUFA9 and NDUFB5 and NDUFA11 and NDUFS4 and MT-ND2 and NDUFB7 and NDUFA2 and NDUFA8 and NDUFB2 and NDUFV3 and NDUFAB1 and MT-ND1 and MT-ND5 and NDUFV2) or (NDUFB9 and NDUFS2 and NDUFS1 and NDUFA6 and NDUFA12 and NDUFB3 and NDUFB4 and NDUFS6 and NDUFC2 and NDUFA3 and NDUFS7 and NDUFA1 and NDUFS8 and NDUFC1 and NDUFA10 and NDUFS5 and MT-ND3 and NDUFB10 and NDUFS3 and TUSC3 and MT-ND6 and NDUFB6 and MT-ND4L and NDUFB1 and NDUFA7 and NDUFV1 and NDUFA5 and MT-ND4 and COXFA4 and NDUFA13 and NDUFB8 and NDUFA9 and NDUFB5 and NDUFA11 and NDUFS4 and NDUFB7 and MT-ND2 and NDUFA2 and NDUFA8 and NDUFB2 and NDUFAB1 and MT-ND1 and NDUFV3 and NDUFV2 and MT-ND5) or (NDUFB9 and NDUFS2 and NDUFS1 and NDUFA12 and NDUFA6 and NDUFB3 and NDUFB4 and NDUFS6 and NDUFA3 and NDUFC2 and NDUFA1 and NDUFS7 and NDUFS8 and NDUFC1 and NDUFV3 and NDUFA10 and NDUFS5 and NDUFB10 and MT-ND3 and NDUFS3 and TUSC3 and MT-ND6 and MT-ND4L and NDUFB6 and NDUFB1 and NDUFA7 and NDUFV1 and NDUFA5 and MT-ND4 and COXFA4 and NDUFA13 and NDUFB8 and NDUFA9 and NDUFA11 and NDUFB5 and NDUFS4 and NDUFB7 and MT-ND2 and NDUFA2 and NDUFA8 and NDUFB2 and NDUFAB1 and MT-ND1 and MT-ND5 and NDUFV2) or (NDUFB9 and NDUFS2 and NDUFS1 and NDUFA12 and NDUFA6 and NDUFB3 and NDUFB4 and NDUFS6 and NDUFA3 and NDUFC2 and NDUFS7 and NDUFA1 and NDUFS8 and NDUFB6 and NDUFC1 and NDUFV3 and NDUFA10 and NDUFS5 and MT-ND3 and NDUFB10 and NDUFS3 and TUSC3 and MT-ND6 and MT-ND4L and NDUFB1 and NDUFA7 and NDUFV1 and NDUFA5 and MT-ND4 and COXFA4 and NDUFA13 and NDUFB8 and NDUFA9 and NDUFA11 and NDUFB5 and NDUFS4 and NDUFB7 and MT-ND2 and NDUFA2 and NDUFA8 and NDUFB2 and MT-ND1 and NDUFAB1 and NDUFV2 and MT-ND5) or (NDUFB9 and NDUFS2 and NDUFS1 and NDUFA6 and NDUFA12 and NDUFB3 and NDUFB4 and NDUFS6 and NDUFC2 and NDUFA3 and NDUFA1 and NDUFS7 and NDUFS8 and TUSC3 and NDUFC1 and NDUFA10 and NDUFS5 and MT-ND3 and NDUFB10 and NDUFS3 and MT-ND6 and NDUFB6 and MT-ND4L and NDUFB1 and NDUFA7 and NDUFV1 and NDUFA5 and MT-ND4 and COXFA4 and NDUFA13 and NDUFB8 and NDUFA9 and NDUFB5 and NDUFA11 and NDUFS4 and NDUFB7 and MT-ND2 and NDUFA2 and NDUFA8 and NDUFB2 and MT-ND1 and NDUFV3 and NDUFAB1 and MT-ND5 and NDUFV2) or (NDUFB9 and NDUFS2 and NDUFS1 and NDUFA6 and NDUFA12 and NDUFB3 and NDUFB4 and NDUFS6 and NDUFC2 and NDUFA3 and NDUFS7 and NDUFA1 and NDUFS8 and TUSC3 and NDUFB6 and NDUFC1 and NDUFV3 and NDUFA10 and NDUFS5 and MT-ND3 and NDUFB10 and NDUFS3 and MT-ND6 and MT-ND4L and NDUFB1 and NDUFA7 and NDUFA5 and NDUFV1 and MT-ND4 and COXFA4 and NDUFA13 and NDUFB8 and NDUFA9 and NDUFB5 and NDUFA11 and NDUFS4 and NDUFB7 and MT-ND2 and NDUFA2 and NDUFA8 and NDUFB2 and NDUFAB1 and MT-ND1 and MT-ND5 and NDUFV2 and NDUFB11) | -

Subsystem: Transport